One subsystem of Salmonella typhimurium LT2 (ModelSEED/ProjectNotebooks), a genome-scale metabolic model of Salmonella enterica subsp. enterica serovar Typhimurium str. LT2: 3 reactions and 3 genes.
The model file names no subsystems; reactions are grouped by the subsystem or pathway that their identifiers have in BiGG, VMH, KEGG or MetaCyc, so a group may be only a fragment of its pathway.

1. ATP:2,3-dihydroxybenzoate adenylyltransferase, EC 2.7.7.58
   ATP + 2,3-Dihydroxybenzoate + H+ <=> (2,3-Dihydroxybenzoyl)adenylate + PPi  (cytosol)
   Genes: peg_576

2. 1,4-dihydroxy-2-naphthoate octaprenyltransferase, EC 2.5.1.74
   Farnesylfarnesylgeraniol + 1-4-Dihydroxy-2-naphthoate + H+ => CO2 + PPi + 2-Demethylmenaquinol 8  (cytosol)
   Genes: peg_3944

3. GTP 7,8-8,9-dihydrolase, EC 3.5.4.16
   GTP + H2O => Formate + 7,8-Dihydroneopterin 3'-triphosphate + H+  (cytosol)
   Genes: peg_2118

Subsystem: superpathway of chorismate metabolism